One subsystem of Psychrobacter_sp_S38_bc33_testmultiplegenomes (TheMEMOLab/SalmonMicrobialGenomeAtlas_SMGA), a genome-scale metabolic model of an organism or community that the file does not name: 6 reactions and 9 genes.

- Acetyl-CoA + L-glutamate → N-acetyl-L-glutamate(2-) + CoA + H+ in the cytosol. N-acetylglutamate synthase (EC 2.3.1.1), encoded by (Psychrobacter_sp._S38_bc33__testmultiplegenomes.RAST.CDS.2277 or Psychrobacter_sp._S38_bc33__testmultiplegenomes.RAST.CDS.1023) or (Psychrobacter_sp._S38_bc33__testmultiplegenomes.RAST.CDS.637 or Psychrobacter_sp._S38_bc33__testmultiplegenomes.RAST.CDS.2556 or Psychrobacter_sp._S38_bc33__testmultiplegenomes.RAST.CDS.524).
- 2-acetamido-5-oxopentanoate + NADP+ + phosphate ⇌ N-acetyl-L-gamma-glutamyl phosphate(3-) + H+ + NADPH in the cytosol. N-acetyl-g-glutamyl-phosphate reductase (EC 1.2.1.38), encoded by Psychrobacter_sp._S38_bc33__testmultiplegenomes.RAST.CDS.1943.
- L-arginine + H2O → Ornithine + Urea in the cytosol. Arginase (EC 3.5.3.1), encoded by Psychrobacter_sp._S38_bc33__testmultiplegenomes.RAST.CDS.327.
- Carbamoyl phosphate + Ornithine ⇌ L-citrulline + H+ + phosphate in the cytosol. ornithine carbamoyltransferase (EC 2.1.3.3), encoded by Psychrobacter_sp._S38_bc33__testmultiplegenomes.RAST.CDS.2730.
- H+ + Ornithine → CO2 + Putrescine in the cytosol. Ornithine Decarboxylase (EC 4.1.1.17), encoded by Psychrobacter_sp._S38_bc33__testmultiplegenomes.RAST.CDS.1131.
- L-Glutamate 5-semialdehyde → 1-Pyrroline-5-carboxylate + H2O + H+ in the cytosol. L-Glutamate 5-Semialdehyde Dehydratase (Spontaneous), no gene assigned.

Subsystem: Urea cycle